Leifsonia xyli subsp. xyli str. CTCB07 SEED model (ModelSEED/ProjectNotebooks): genome-scale metabolic model of Leifsonia xyli subsp. xyli str. CTCB07
File Leifsonia xyli subsp. xyli str. CTCB07.xml in the GitHub repository ModelSEED/ProjectNotebooks.

The model has 1028 reactions, 996 metabolites and 564 genes. Metabolites by compartment: cytosol 853, extracellular 143.

Subsystems (reactions, genes):
- Reactions with no subsystem: 554, 298
- Exchange and demand reactions: 72, 0
- Fatty Acid Biosynthesis FASII: 25, 8
- pyrimidine conversions: 22, 13
- Purine conversions: 19, 15
- Folate Biosynthesis: 18, 12
- TCA Cycle: 14, 14
- Branched-Chain Amino Acid Biosynthesis: 13, 9
- De Novo Purine Biosynthesis: 11, 13
- Methionine Biosynthesis: 11, 7
- Mevalonate Branch of Isoprenoid Biosynthesis: 10, 8
- Histidine Biosynthesis: 9, 10
- Inositol catabolism: 9, 8
- Coenzyme A Biosynthesis: 9, 9
- Heme and Siroheme Biosynthesis: 9, 8
- Arginine Biosynthesis: 8, 7
- Tryptophan synthesis: 8, 7
- n-Phenylalkanoic acid degradation: 8, 5
- Riboflavin, FMN and FAD metabolism: 8, 6
- NAD and NADP cofactor biosynthesis global: 7, 7
- Common Pathway For Synthesis of Aromatic Compounds (DAHP synthase to chorismate): 7, 9
- Lysine Biosynthesis DAP Pathway: 7, 7
- Isoleucine degradation: 6, 7
- Pyridoxin (Vitamin B6) Biosynthesis: 6, 5
- Glycerol and Glycerol-3-phosphate Uptake and Utilization: 6, 4
- Formaldehyde assimilation: Ribulose monophosphate pathway: 6, 6
- Menaquinone and Phylloquinone Biosynthesis: 6, 6
- Pentose phosphate pathway: 5, 4
- Glutamine, Glutamate, Aspartate and Asparagine Biosynthesis: 5, 7
- Glycolysis and Gluconeogenesis: 5, 6
- Proline Synthesis: 5, 4
- Phenylalanine and Tyrosine Branches from Chorismate: 5, 3
- Sialic Acid Metabolism: 4, 5
- Pyruvate metabolism II: acetyl-CoA, acetogenesis from pyruvate: 4, 7
- dTDP-rhamnose synthesis: 4, 5
- Threonine and Homoserine Biosynthesis: 4, 5
- Pterin biosynthesis: 4, 1
- MLST: 4, 3
- Chitin and N-acetylglucosamine utilization: 3, 4
- Trehalose Biosynthesis: 3, 3
- Deoxyribose and Deoxynucleoside Catabolism: 3, 2
- Valine degradation: 3, 3
- Pyruvate Alanine Serine Interconversions: 3, 2
- Isoprenoid Biosynthesis: 3, 2
- Serine Biosynthesis: 3, 3
- Mannose Metabolism: 3, 4
- Pyruvate metabolism I: anaplerotic reactions, PEP: 3, 3
- D-Galacturonate Utilization: 3, 2
- Glycerolipid and Glycerophospholipid Metabolism in Bacteria: 3, 4
- Proline, 4-hydroxyproline uptake and utilization: 3, 1
- Fermentations: Mixed acid: 2, 3
- Acetyl-CoA fermentation to Butyrate: 2, 1
- Butanol Biosynthesis: 2, 3
- Alanine biosynthesis: 2, 4
- Sucrose Metabolism: 2, 2
- D-ribose utilization: 2, 2
- Carotenoids: 2, 3
- Arginine and Ornithine Degradation: 2, 2
- One-carbon metabolism by tetrahydropterines: 2, 2
- Leucine Degradation and HMG-CoA Metabolism: 2, 2
- Ribitol, Xylitol, Arabitol, Mannitol and Sorbitol utilization: 1, 1
- CMP-N-acetylneuraminate Biosynthesis: 1, 3
- Dihydroxyacetone kinases: 1, 3
- Methicillin resistance in Staphylococci: 1, 1
- Xylose utilization: 1, 1
- Mannitol Utilization: 1, 1
- Siderophore enterobactin biosynthesis and ferric enterbactin transport: 1, 1
- D-Tagatose and Galactitol Utilization: 1, 2
- Nudix proteins (nucleoside triphosphate hydrolases): 1, 2
- Fructose utilization: 1, 1
- Threonine anaerobic catabolism gene cluster: 1, 1
- N-linked Glycosylation in Bacteria: 1, 2
- Di-Inositol-Phosphate biosynthesis: 1, 1
- Histidine Degradation: 1, 1
- Thiamin biosynthesis: 1, 1
- Phenylalanine synthesis: 1, 1
- Protection from Reactive Oxygen Species: 1, 1
- D-gluconate and ketogluconates metabolism: 1, 1
- Glycine cleavage system: 1, 1
- Ubiquinone Biosynthesis: 1, 1
- Sucrose utilization: 1, 1
- Hexitol degradation: 1, 1
- Calvin-Benson cycle: 1, 1
- Serine-glyoxylate cycle: 1, 1
- Propanediol utilization: 1, 1
- tRNA processing: 1, 4
- Methylcitrate cycle: 1, 1
- Glu-tRNA(Gln) transamidation: 1, 1
- Inorganic Sulfur Assimilation: 1, 1
- Entner-Doudoroff Pathway: 1, 1
- Terminal cytochrome C oxidases: 1, 3
- Chorismate Synthesis: 1, 1
- tRNA modification Archaea Henri: 1, 1
- Lactose and Galactose Uptake and Utilization: 1, 1
- Biotin biosynthesis: 1, 1

Biomass reaction Biomass: 40 H2O + 40 ATP + 4.08263e-06 NAD + 3.64737e-06 NADP + 3.53757e-06 CoA + 1.53563e-05 PPi + 3.45173e-06 FAD + 1.09866e-05 Pyridoxal phosphate + 6.77369e-06 S-Adenosyl-L-methionine + 7.81128e-06 AMP + 4.4018e-06 Heme + 4.914e-05 Mn2+ + 6.12858e-06 GDP + 4.158e-05 Zn2+ + 5.19751e-06 GTP + 8.39349e-06 CMP + 2.81532e-05 Sulfate + 5.63063e-06 CTP + 4.29e-05 Cu2+ + 6.75676e-05 Ca2+ + 6.10091e-06 Tetrahydrofolate + 6.73991e-06 CDP + 7.72201e-05 Cl- + 7.46603e-06 GMP + 4.58085e-05 Co2+ + 5.73822e-06 10-Formyltetrahydrofolate + 6.93001e-05 K+ + 7.18804e-06 Riboflavin + 0.000112613 Mg + 5.91401e-06 5-Methyltetrahydrofolate + 1.42401e-05 Bactoprenyl diphosphate + 4.82625e-05 Fe2+ + 4.82625e-05 fe3 + 9.86497e-07 tcam + 0.025 DNA + 0.05 mRNA + 0.5 Protein + 7.5706e-06 ACP + 3.85e-06 2-Demethylmenaquinone 8 + 3.77472e-06 Menaquinone 8 + 6.6387e-06 Peptidoglycan polymer (n subunits) + 1.57353e-06 glycerol teichoic acid (n=45), linked, unsubstituted + 1.13852e-06 glycerol teichoic acid (n=45), linked, D-ala substituted + 8.40653e-07 glycerol teichoic acid (n=45), linked, glucose substituted + 2.84803e-06 Stearoyllipoteichoic acid (n=24), linked, unsubstituted + 2.8654e-06 Isoheptadecanoyllipoteichoic acid (n=24), linked, unsubstituted + 2.8654e-06 Anteisoheptadecanoyllipoteichoic acid (n=24), linked, unsubstituted + 1.54653e-06 Stearoyllipoteichoic acid (n=24), linked, glucose substituted + 1.55164e-06 Isoheptadecanoyllipoteichoic acid (n=24), linked, glucose substituted + 1.55164e-06 Anteisoheptadecanoyllipoteichoic acid (n=24), linked, glucose substituted + 1.38621e-06 Stearoyllipoteichoic acid (n=24), linked, N-acetyl-D-glucosamine + 1.39031e-06 Isoheptadecanoyllipoteichoic acid (n=24), linked, N-acetyl-D-glucosamine + 1.39031e-06 Anteisoheptadecanoyllipoteichoic acid (n=24), linked, N-acetyl-D-glucosamine + 2.08063e-06 Stearoyllipoteichoic acid (n=24), linked, D-alanine substituted + 2.08988e-06 Isoheptadecanoyllipoteichoic acid (n=24), linked, D-alanine substituted + 2.08988e-06 Anteisoheptadecanoyllipoteichoic acid (n=24), linked, D-alanine substituted + 1.70999e-05 Stearoylcardiolipin (B. subtilis) + 1.77809e-05 Isoheptadecanoylcardiolipin (B. subtilis) + 1.77809e-05 Anteisoheptadecanoylcardiolipin (B. subtilis) => 40 ADP + 40 Phosphate + 40 H+ + Biomass + 7.5706e-06 apo-ACP + 1.01914e-05 Peptidoglycan polymer (n-1 subunits)